AGORA2 Salmonella enterica subsp enterica serovar Agona str 64 H 00: Purine synthesis
Organism: Salmonella enterica subsp enterica serovar Agona str 64 H 00
13 reactions and 13 genes.

1. adenylsuccinate lyase (ADSL1r), EC 4.3.2.2
   N6-(1,2-Dicarboxyethyl)-AMP ⇌ AMP + Fumarate  (cytosol)
   Genes: (WP_000423763.1 or SA64_RS19490) or (SA64_RS19490 or WP_000423763.1)

2. adenylosuccinate lyase (ADSL2r), EC 4.3.2.2
   (S)-2-[5-Amino-1-(5-phospho-D-ribosyl)imidazole-4-carboxamido]succinate ⇌ 5-Amino-1-(5-Phospho-D-ribosyl)imidazole-4-carboxamide + Fumarate  (cytosol)
   Genes: (WP_000423763.1 or SA64_RS19490) or (SA64_RS19490 or WP_000423763.1)

3. Phosphoribosylaminoimidazolecarboxamide Formyltransferase (AICART), EC 2.1.2.3
   10-Formyltetrahydrofolate + 5-Amino-1-(5-Phospho-D-ribosyl)imidazole-4-carboxamide ⇌ 5-Formamido-1-(5-phospho-D-ribosyl)imidazole-4-carboxamide + 5,6,7,8-Tetrahydrofolate  (cytosol)
   Genes: 1265632.3.4734_12.peg

4. IMP Cyclohydrolase (IMPC), EC 2.1.2.3, 3.5.4.10
   H2O + IMP ⇌ 5-Formamido-1-(5-phospho-D-ribosyl)imidazole-4-carboxamide  (cytosol)
   Genes: 1265632.3.4734_12.peg

5. Glutamine Phosphoribosyldiphosphate Amidotransferase (GLUPRT), EC 2.4.2.14
   L-glutamine + H2O + 5-Phospho-alpha-D-ribose 1-diphosphate → L-glutamate + Diphosphate + 5-Phospho-beta-D-ribosylamine  (cytosol)
   Genes: 1265632.3.542.peg

6. phosphoribosylglycinamide synthetase (PRAGS), EC 6.3.4.13
   ATP + Glycine + 5-Phospho-beta-D-ribosylamine → ADP + N1-(5-Phospho-D-ribosyl)glycinamide + H+ + phosphate  (cytosol)
   Genes: 1265632.3.4735.peg

7. phosphoribosylglycinamide formyltransferase, irreversible (GARFTi), EC 2.1.2.2
   10-Formyltetrahydrofolate + N1-(5-Phospho-D-ribosyl)glycinamide → N2-Formyl-N1-(5-phospho-D-ribosyl)glycinamide + H+ + 5,6,7,8-Tetrahydrofolate  (cytosol)
   Genes: 1265632.3.1971_3.peg

8. Phosphoribosylformylglycinamidine Synthase (PRFGS), EC 6.3.5.3
   ATP + N2-Formyl-N1-(5-phospho-D-ribosyl)glycinamide + L-glutamine + H2O → ADP + 2-(Formamido)-N1-(5-phospho-D-ribosyl)acetamidine + L-glutamate + H+ + phosphate  (cytosol)
   Genes: 1265632.3.2047_5_6.peg or 1265632.3.2047_5_6.peg

9. phosphoribosylaminoimidazole synthase (PRAIS), EC 6.3.3.1
   ATP + 2-(Formamido)-N1-(5-phospho-D-ribosyl)acetamidine → ADP + 5-amino-1-(5-phospho-D-ribosyl)imidazole + 2 H+ + phosphate  (cytosol)
   Genes: 1265632.3.1970_8.peg

10. Phosphoribosylaminoimidazole carboxylase (AIRC4), EC 4.1.1.21
   5-amino-1-(5-phospho-D-ribosyl)imidazole + ATP + Bicarbonate → 5-amino-1-(5-phospho-D-ribosyl)imidazole-4-carboxylate + ADP + H+ + phosphate  (cytosol)
   Genes: 1265632.3.909_15.peg

11. phosphoribosylaminoimidazolesuccinocarboxamide synthase (PRASCSi), EC 6.3.2.6
   5-amino-1-(5-phospho-D-ribosyl)imidazole-4-carboxylate + L-aspartate + ATP → (S)-2-[5-Amino-1-(5-phospho-D-ribosyl)imidazole-4-carboxamido]succinate + ADP + H+ + phosphate  (cytosol)
   Genes: 1265632.3.1955_10.peg

12. GAR transformylase-T (GART), EC 2.1.2.-
   ATP + Formate + N1-(5-Phospho-D-ribosyl)glycinamide → ADP + N2-Formyl-N1-(5-phospho-D-ribosyl)glycinamide + H+ + phosphate  (cytosol)
   Genes: WP_000173431.1 or SA64_RS17500

13. Insosine Kinase (INSK), EC 2.7.1.73
   ATP + Inosine → ADP + H+ + IMP  (cytosol)
   Genes: SA64_RS10880